One subsystem of GCA_040096145.1 (dienerlab/2026_strain_course), a genome-scale metabolic model of an organism or community that the file does not name: 8 reactions and 8 genes.

reaction | equation | compartment | EC | gene rule | PMID
glycerol-3-phosphate dehydrogenase (menaquinone 7) | Glycerol-3-phosphate + Menaquinone 7 => Glycerone-phosphate + mql7 | cytosol | 1.1.5.3 | JBBMFH010000001_1_295 and JBBMFH010000001_1_296 and JBBMFH010000001_1_297 | -
sn-glycerol 3-phosphate:ubiquinone-8 oxidoreductase | Glycerol-3-phosphate + Ubiquinone-8 => Glycerone-phosphate + Ubiquinol-8 | cytosol | 1.1.5.3 | JBBMFH010000001_1_295 and JBBMFH010000001_1_296 and JBBMFH010000001_1_297 | -
glycerol-3-phosphate dehydrogenase (menaquinone-8) | Glycerol-3-phosphate + Menaquinone 8 => Glycerone-phosphate + Menaquinol 8 | cytosol | 1.1.5.3 | JBBMFH010000001_1_295 and JBBMFH010000001_1_296 and JBBMFH010000001_1_297 | -
anaerobic glycerol-3-phosphate dehydrogenase | Glycerol-3-phosphate + 2-Demethylmenaquinone 8 => Glycerone-phosphate + 2-Demethylmenaquinol 8 | cytosol | 1.1.5.3 | JBBMFH010000001_1_295 and JBBMFH010000001_1_296 and JBBMFH010000001_1_297 | -
glycerol-3-phosphate dehydrogenase (methylmenaquinone 7) | Glycerol-3-phosphate + methylmenaquinone 7 => Glycerone-phosphate + methymenaquinol 7 | cytosol | 1.1.5.3 | JBBMFH010000001_1_295 and JBBMFH010000001_1_296 and JBBMFH010000001_1_297 | -
sn-glycerol 3-phosphate:ubiquinone oxidoreductase | Glycerol-3-phosphate + Q => Glycerone-phosphate + QH2 | cytosol | 1.1.5.3 | JBBMFH010000001_1_295 and JBBMFH010000001_1_296 and JBBMFH010000001_1_297 | -
sn-glycerol 3-phosphate:quinone oxidoreductase | Glycerol-3-phosphate + Chinone => Glycerone-phosphate + Quinol | cytosol | 1.1.5.3 | JBBMFH010000001_1_295 and JBBMFH010000001_1_296 and JBBMFH010000001_1_297 | -
ubiquinol oxidase (H+-transporting) | 5 H+ [cytosol] + O2 [cytosol] + 2 Ubiquinol-8 [cytosol] => 2 H2O [cytosol] + 5 H+ [extracellular space] + 2 Ubiquinone-8 [cytosol] | several | 7.1.1.3 | (JBBMFH010000005_1_126 or JBBMFH010000006_1_39 or JBBMFH010000017_1_42 or JBBMFH010000034_1_16) and JBBMFH010000005_1_127 | -

Subsystem: glycerol-3-phosphate to cytochrome bo oxidase electron transfer